KBase model GCF_000196355.1: Fatty Acid Degradation
Organism: Nitrosospira multiformis ATCC 25196
5 reactions and 3 genes.
The model file names no subsystems; reactions are grouped by the subsystem or pathway that their identifiers have in BiGG, VMH, KEGG or MetaCyc, so a group may be only a fragment of its pathway.

1. (S)-3-Hydroxybutanoyl-CoA:NAD+ oxidoreductase, EC 1.1.1.211, 1.1.1.35
   NAD + (S)-3-Hydroxybutyryl-CoA ⇌ NADH + H+ + Acetoacetyl-CoA  (cytosol)
   Genes: NMUL_RS00510

2. Acetyl-CoA:acetyl-CoA C-acetyltransferase, EC 2.3.1.9
   2 Acetyl-CoA ⇌ CoA + Acetoacetyl-CoA  (cytosol)
   Genes: NMUL_RS00515 or NMUL_RS00515

3. acyl-CoA dehydrogenase (octanoyl-CoA)
   NADH + H+ + (2E)-Octenoyl-CoA → NAD + Octanoyl-CoA  (cytosol)
   Genes: NMUL_RS00495

4. acyl-CoA dehydrogenase (tetradecanoyl-CoA)
   NADH + H+ + (2E)-Tetradecenoyl-CoA → NAD + Myristoyl-CoA  (cytosol)
   Genes: NMUL_RS00495

5. (S)-3-Hydroxybutanoyl-CoA hydro-lyase, EC 4.2.1.-, 4.2.1.17, 4.2.1.55
   (S)-3-Hydroxybutyryl-CoA ⇌ H2O + Crotonyl-CoA  (cytosol)
   Genes: NMUL_RS00510

Genes: NMUL_RS00510, NMUL_RS00515, NMUL_RS00495